A KEGG organism pathway
Organism: Thermotoga maritima Tma200 (Prokaryotes > Bacteria > Thermotogota > Thermotoga)
Genes are placed on KEGG's reference pathway by orthology. The organism may not use every step.

Interactions and regulation (reference wiring, genes placed by orthology)
  beta-Lactam antibiotics inhibits THMC_0908 [mrcA], THMC_0606 [mrdA] and THMC_0892 [ftsI].
  beta-Lactam antibiotics indirectly activates THMC_1788 [oppA] group (THMC_1788 [oppA], THMC_1789 [oppB], THMC_1790 [oppC], THMC_1791 [oppD], THMC_1792 [oppF]).
  THMC_1788 [oppA] group indirectly activates THMC_0828 [nagZ].

Genes
  THMC_0828: hydrolase [K01207; EC 3.2.1.52]
  THMC_1788: peptide ABC transporter substrate-binding protein [K15580]
  THMC_1789: peptide ABC transporter permease [K15581]
  THMC_1790: peptide ABC transporter permease [K15582]
  THMC_1791: peptide ABC transporter ATP-binding protein [K15583]
  THMC_1792: peptide ABC transporter ATP-binding protein [K10823]
  THMC_0908: penicillin-binding protein [K05366; EC 2.4.99.28, 3.4.16.4]
  THMC_0606: penicillin-binding protein [K05515; EC 3.4.16.4]
  THMC_0892: penicillin-binding protein [K03587; EC 3.4.16.4]

The pathway described above: beta-Lactam resistance - Thermotoga maritima Tma200
KEGG pathway tmx01501
Class: Human Diseases > Drug resistance: antimicrobial
